Pathway: beta-Lactam resistance - Chryseobacterium sp. IHB B 17019
KEGG pathway cih01501
Organism: Chryseobacterium sp. IHB B 17019 (Prokaryotes > Bacteria > Bacteroidota > Chryseobacterium)
The steps and any description are KEGG's general ones. This genome's genes are matched to them by orthology.
Class: Human Diseases > Drug resistance: antimicrobial

Interactions and regulation (reference wiring, genes placed by orthology)
- Key: -> activation, -| inhibition, => induced expression, =| repressed expression, --- binding, -+- dissociation, ..> indirect effect, -/- lost interaction, ... state change.
- ATE47_14555 [nagZ] -| ATE47_06645 [blaI]/ATE47_08535 [blaI] (indirect effect)
- ATE47_01795 [bla2] -| beta-Lactam antibiotics
- beta-Lactam antibiotics -| ATE47_16290 [mrcA]; ATE47_16210 [mrdA]; ATE47_17410 [ftsI]; the complex of ATE47_01045 [acrB]/ATE47_06960 [acrB]/ATE47_12195 [acrB] + ATE47_06955 [acrA]/ATE47_12190 [acrA] + ATE47_05085 [tolC] group (ATE47_05085 [tolC], ATE47_08390 [tolC], ATE47_10025 [tolC], ATE47_16840 [tolC], ATE47_01050 [oprM], ATE47_06965 [oprM], ATE47_12200 [oprM])
- beta-Lactam antibiotics -> ATE47_08530 [blaR1]
- ATE47_08530 [blaR1] -| ATE47_06645 [blaI]/ATE47_08535 [blaI]

Genes
- ATE47_14555: glycoside hydrolase [K01207; EC 3.2.1.52]
- ATE47_08530: antirepressor [K02172]
- ATE47_06645: transcriptional regulator [K02171]
- ATE47_08535: transcriptional regulator [K02171]
- ATE47_09165: class
- ATE47_01040: hemolysin
- ATE47_06955: secretion protein HlyD [K03585]
- ATE47_12190: RND transporter [K03585]
- ATE47_01045: multidrug transporter AcrB [K18138]
- ATE47_06960: multidrug transporter AcrB [K18138]
- ATE47_12195: multidrug transporter AcrB [K18138]
- ATE47_01050: RND transporter [K18139]
- ATE47_06965: hypothetical protein [K18139]
- ATE47_12200: RND transporter [K18139]
- ATE47_05085: hypothetical protein [K12340]
- ATE47_08390: hypothetical protein [K12340]
- ATE47_10025: transporter [K12340]
- ATE47_16840: transporter [K12340]
- ATE47_16290: peptidoglycan glycosyltransferase [K05366; EC 2.4.99.28, 3.4.16.4]
- ATE47_16210: peptidoglycan glycosyltransferase [K05515; EC 3.4.16.4]
- ATE47_17410: peptidoglycan glycosyltransferase [K03587; EC 3.4.16.4]
- ATE47_01795: subclass B3 metallo-beta-lactamase [K17837; EC 3.5.2.6]

Modules complete in this genome
- beta-Lactam resistance, Bla system (M00627)
